SRR9222279.asm1 (Gibbons-Lab/2021_microbiome_course_data): Nitrogen metabolism
Organism: an organism or community that the file does not name
7 reactions and 7 genes.
The model file names no subsystems; reactions are grouped by the subsystem or pathway that their identifiers have in BiGG, VMH, KEGG or MetaCyc, so a group may be only a fragment of its pathway.

reaction | equation | compartment | EC | gene rule | PMID
ALLTN: Allantoinase | Allantoin + H2O → Allantoate + H+ | cytosol | 3.5.2.5 | k141_23_10 | -
GDH1: Glutamate dehydrogenase (NAD) | L-Glutamate + H2O + NAD+ ⇌ 2-Oxoglutarate + 2 H+ + NADH + Ammonia | cytosol | 1.4.1.2, 1.4.1.3, 1.4.1.4 | k141_29_46 | -
H2CO3D: Carboxylic acid dissociation | CO2 + H2O ⇌ Carbonic acid | cytosol | - | k141_10_173 or k141_29_338 or k141_38_20 | -
NITR: Nitrate reductase (NADH) | H+ + NADH + Nitrate → H2O + NAD+ + Nitrite | cytosol | 1.7.1.1, 1.7.1.2 | k141_15_27 | -
UGLYCH: Ureidoglycolate hydrolase | H2O + 2 H+ + (-)-Ureidoglycolate → CO2 + Glyoxylate + 2 Ammonium | cytosol | 3.5.1.116, 3.5.3.19 | - | -
UREASE: Urea carboxylase | ATP + Bicarbonate + Urea ⇌ ADP + Allophanate + H+ + Phosphate | cytosol | 6.3.4.6 | k141_10_139 | -
ALPHNH: Allophanate hydrolase | Allophanate + H2O + 3 H+ → 2 CO2 + 2 Ammonium | cytosol | 3.5.1.54 | k141_10_139 | -